# Ascorbate and aldarate metabolism - Bacillus subtilis subsp. spizizenii W23
KEGG pathway bss00053
Organism: Bacillus subtilis subsp. spizizenii W23 (Prokaryotes > Bacteria > Bacilli > Bacillus)
Derived from the reference map by orthology, which does not show that the pathway is active here.
Class: Metabolism > Carbohydrate metabolism

## Reactions
* UDP-glucose => UDP-glucuronate. UDP-glucose + H2O + 2 NAD+ <=> UDP-glucuronate + 2 NADH + 2 H+ (R00286, EC 1.1.1.22). Catalysed by UDPglucose 6-dehydrogenase: tuaD (BSUW23_17445), ytcA (BSUW23_14980), ywqF (BSUW23_17825).
* L-Ribulose 5-phosphate <=> D-Xylulose 5-phosphate (R05850, EC 5.1.3.4). Catalysed by L-ribulose-5-phosphate 4-epimerase: araD (BSUW23_13985).
* D-Glucuronolactone <=> D-Glucarate. D-Glucuronolactone + NAD+ + 2 H2O <=> D-Glucarate + NADH + H+ (R02957, EC 1.2.1.3). Catalysed by aldehyde dehydrogenase (NAD+): ywdH (BSUW23_18755), aldX (BSUW23_19900), dhaS (BSUW23_10320), aldY (BSUW23_19270).
* D-Glucarate <=> 5-Dehydro-4-deoxy-D-glucarate. D-Glucarate <=> 5-Dehydro-4-deoxy-D-glucarate + H2O (R02752, EC 4.2.1.40). Catalysed by glucarate dehydratase: gudD (BSUW23_01275).
* 5-Dehydro-4-deoxy-D-glucarate <=> 2,5-Dioxopentanoate. 5-Dehydro-4-deoxy-D-glucarate <=> 2,5-Dioxopentanoate + H2O + CO2 (R02279, EC 4.2.1.41). Catalysed by 5-dehydro-4-deoxyglucarate dehydratase: ycbC (BSUW23_01260).
* 2,5-Dioxopentanoate <=> 2-Oxoglutarate. 2,5-Dioxopentanoate + NADP+ + H2O <=> 2-Oxoglutarate + NADPH + H+ (R00264, EC 1.2.1.3). Catalysed by aldehyde dehydrogenase (NAD+): ywdH, aldX, dhaS, aldY.
* D-Glucarate <=> 2-Dehydro-3-deoxy-D-glucarate. D-Glucarate <=> 2-Dehydro-3-deoxy-D-glucarate + H2O (R08056, EC 4.2.1.40). Catalysed by glucarate dehydratase: gudD.
* D-Galactaro-1,4-lactone <=> 5-Dehydro-4-deoxy-D-glucarate (R10847, EC 5.5.1.27). Catalysed by D-galactarolactone cycloisomerase: yitF (BSUW23_05560).
* D-Galactarate <=> 5-Dehydro-4-deoxy-D-glucarate. D-Galactarate <=> 5-Dehydro-4-deoxy-D-glucarate + H2O (R05608, EC 4.2.1.42). Catalysed by galactarate dehydratase: garD (BSUW23_01285).
